Degradation of flavonoids - Sinorhizobium meliloti RMO17
KEGG pathway smer00946
Organism: Sinorhizobium meliloti RMO17 (Prokaryotes > Bacteria > Alphaproteobacteria > Sinorhizobium)
Derived from the reference map by orthology, which does not show that the pathway is active here.
Class: Metabolism > Biosynthesis of other secondary metabolites

Reactions:
* Daidzin => Daidzein. Daidzin + H2O <=> Daidzein + beta-D-Glucose (R13051, EC 3.2.1.21). Catalysed by beta-glucosidase: DU99_15940.
* Genistin => Genistein. Genistin + H2O <=> Genistein + beta-D-Glucose (R13052, EC 3.2.1.21). Catalysed by beta-glucosidase: DU99_15940.
* Isoquercitrin => Quercetin. Isoquercitrin + H2O <=> Quercetin + beta-D-Glucose (R13065, EC 3.2.1.21). Catalysed by beta-glucosidase: DU99_15940.
* Naringenin 7-O-beta-D-glucoside => Naringenin. Naringenin 7-O-beta-D-glucoside + H2O <=> Naringenin + beta-D-Glucose (R13081, EC 3.2.1.21). Catalysed by beta-glucosidase: DU99_15940.
